ER (cumbof/muODE): sucrose degradation I (sucrose phosphotransferase)
Organism: an organism or community that the file does not name
3 reactions and 1 gene.

1. ATP:D-fructose 6-phosphotransferase, EC 2.7.1.1, 2.7.1.2
   ATP + D-Fructose → H+ + ADP + D-fructose-6-phosphate  (cytosol)
   Genes: CP001107_1_2601

2. ATP:D-fructose 6-phosphotransferase, EC 2.7.1.1, 2.7.1.2
   ATP + D-Fructose → H+ + ADP + 6-O-phosphonato-beta-D-fructofuranose  (cytosol)
   Genes: CP001107_1_2601

3. ATP:D-fructose 6-phosphotransferase, EC 2.7.1.1, 2.7.1.2
   ATP + FRUCTOSE → H+ + ADP + 6-O-phosphonato-beta-D-fructofuranose  (cytosol)
   Genes: CP001107_1_2601